One subsystem of KBase model GCF_000463505.1, a genome-scale metabolic model of Streptococcus anginosus C238: 3 reactions and 4 genes.
The model file names no subsystems; reactions are grouped by the subsystem or pathway that their identifiers have in BiGG, VMH, KEGG or MetaCyc, so a group may be only a fragment of its pathway.

reaction | equation | compartment | EC | gene rule | PMID
ATP:D-fructose-1-phosphate 6-phosphotransferase | ATP + D-fructose-1-phosphate <-> ADP + H+ + D-fructose-1,6-bisphosphate | cytosol | 2.7.1.56 | SANR_RS04070 and SANR_RS07710 | -
D-Fructose 1-phosphate D-glyceraldehyde-3-phosphate-lyase | D-fructose-1-phosphate <-> Glycerone-phosphate + D-Glyceraldehyde | cytosol | 4.1.2.13 | SANR_RS01805 | -
L-Rhamnulose-1-phosphate lactaldehyde-lyase | L-Rhamnulose 1-phosphate <-> Glycerone-phosphate + L-Lactaldehyde | cytosol | 4.1.2.19 | SANR_RS01070 | -

Genes: SANR_RS04070, SANR_RS07710, SANR_RS01805, SANR_RS01070

Subsystem: Fructose and mannose metabolism